One subsystem of M_xanthus_V4_efflux_P_Caulobacter (BondonMickael/M_xanthus-E_coli-Predation), a genome-scale metabolic model of an organism or community that the file does not name: 7 reactions and 8 genes.
The model file names no subsystems; reactions are grouped by the subsystem or pathway that their identifiers have in BiGG, VMH, KEGG or MetaCyc, so a group may be only a fragment of its pathway.

- Maltose <-> TRHL in the cytosol. Maltose alpha-D-glucosylmutase (EC 5.4.99.16), encoded by MXAN_3683 and MXAN_3684 and MXAN_0781.
- ATP + Glucose-1-phosphate + H+ -> ADPglucose + PPi in the cytosol. ATP:alpha-D-glucose-1-phosphate adenylyltransferase [c] (EC 2.7.7.27), encoded by MXAN_1524.
- beta-D-Glucose 1-phosphate <-> beta-D-Glucose 6-phosphate in the cytosol. beta-D-Glucose 1-phosphate 1,6-phosphomutase (EC 5.4.2.6), encoded by MXAN_2697.
- Maltose + Amylotriose <-> D-Glucose + Maltotetraose in the cytosol. Amylomaltase (maltotriose) (EC 2.4.1.25, 3.2.1.20, 2.4.1.8, 4.2.1.131), encoded by MXAN_0529 and MXAN_6463.
- Maltose + Maltotetraose <-> D-Glucose + Maltopentaose in the cytosol. Amylomaltase (maltotetraose) (EC 2.4.1.25, 3.2.1.20, 2.4.1.8, 4.2.1.131), encoded by MXAN_0529 and MXAN_6463.
- Maltose + Maltopentaose <-> D-Glucose + Maltohexaose in the cytosol. Amylomaltase (maltopentaose) (EC 2.4.1.25, 3.2.1.20, 2.4.1.8, 4.2.1.131), encoded by MXAN_0529 and MXAN_6463.
- H+ + UDPglucuronate -> UDP-xylose + CO2 in the cytosol. UDP-D-glucuronate carboxy-lyase (UDP-D-xylose-forming) [c] (EC 4.1.1.35), encoded by MXAN_3506.

Genes: MXAN_0529, MXAN_6463, MXAN_3683, MXAN_3684, MXAN_0781, MXAN_1524, MXAN_2697, MXAN_3506

Subsystem: Starch and sucrose metabolism